DSM27147_S345.asm1 (Gibbons-Lab/2023_cdiff_venturelli): Alanine, aspartate and glutamate metabolism
Organism: an organism or community that the file does not name
7 reactions and 5 genes.
The model file names no subsystems; reactions are grouped by the subsystem or pathway that their identifiers have in BiGG, VMH, KEGG or MetaCyc, so a group may be only a fragment of its pathway.

- 2-Oxoglutarate + Beta-Alanine <=> L-Glutamate + Malonate semialdehyde in the cytosol. 3-Aminopropanoate 2-oxoglutarate aminotransferase, encoded by DSM27147_S345_k141_269_135.
- H+ + Malonate semialdehyde <=> Acetaldehyde + CO2 in the cytosol. MSADC, no gene assigned.
- 4-Aminobutanoate + Glyoxylate => Glycine + Succinic semialdehyde in the cytosol. A4GA, encoded by DSM27147_S345_k141_230_84.
- 4-Aminobutanoate + Pyruvate => L-Alanine + Succinic semialdehyde in the cytosol. A4PA, encoded by DSM27147_S345_k141_230_84.
- Acetamide + H2O => Acetate + Ammonium in the cytosol. Acetamidase (EC 3.5.1.4), encoded by DSM27147_S345_k141_290_48. Rhea 45048, 45049; KEGG R00321; MetaNetX MNXR95815.
- L-Aspartate + H+ => L-Alanine + CO2 in the cytosol. Aspartate 4-decarboxylase (EC 4.1.1.12), encoded by DSM27147_S345_k141_230_96. Rhea 12621, 12622; KEGG R00397; MetaNetX MNXR96078.
- Pyruvate + L-Serine => L-Alanine + Hydroxypyruvate in the cytosol. Serine-pyruvate aminotransferase (EC 2.6.1.51), encoded by DSM27147_S345_k141_233_24. Rhea 22852, 22853; KEGG R00585; MetaNetX MNXR104504.